A KEGG organism pathway
Organism: Helicobacter pylori UM066 (Prokaryotes > Bacteria > Campylobacterota > Helicobacter)
The steps and any description are KEGG's general ones. This genome's genes are matched to them by orthology.

Genes:
* K751_07925: flagellar hook-basal body protein FliE [K02408]
* K751_05705: flagellar M-ring protein FliF [K02409]
* K751_05700: flagellar motor switch protein FliG [K02410]
* fliH (K751_05695): flagellar assembly protein H [K02411]
* K751_00705: ATP synthase [K02412; EC 7.4.2.8]
* K751_02915: flagellar hook-length control protein [K02414]
* fliL (K751_04730): flagellar basal body-associated protein FliL [K02415]
* K751_05380: flagellar motor switch protein FliM [K02416]
* K751_03545: flagellar motor switch protein [K02417]
* K751_05375: flagellar motor switch protein FliY [K02417]
* K751_03955: flagellar biosynthesis protein flip [K02419]
* K751_00710: flagellar biosynthesis protein FliQ [K02420]
* K751_06770: flagellar biosynthesis protein FliR [K02421]
* flhA (K751_05425): flagellar biosynthesis protein FlhA [K02400]
* K751_04520: flagellar biosynthesis protein FlhB [K02401]
* flgA (K751_00385): flagellar basal body P-ring biosynthesis protein FlgA [K02386]
* K751_07915: flagellar basal body rod protein FlgB [K02387]
* K751_07920: flagellar basal body rod protein FlgC [K02388]
* flgD (K751_02910): flagellar basal body rod modification protein [K02389]
* flgE (K751_05055): flagellar hook protein FlgE [K02390]
* flgE (K751_02905): flagellar hook protein FlgE [K02390]
* K751_05675: flagellar basal body rod protein FlgG [K02391]
* flgG (K751_07775): flagellar basal body rod protein FlgG [K02392]
* K751_05825: flagellar L-ring protein FlgH [K02393]
* K751_06205: flagellar P-ring protein FlgI [K02394]
* K751_06210: hypothetical protein [K02395]
* flgK (K751_02040): flagellar hook protein FlgK [K02396]
* flgL (K751_05965): flagellar hook protein FlgL [K02397]
* K751_04905: lipoprotein [K09860]
* K751_07055: flagellin B [K02406]
* K751_03635: flagellin B [K02406]
* fliD (K751_04410): flagellar capping protein [K02407]
* K751_04415: flagellar biosynthesis protein FliS [K02422]
* K751_04760: flagellar motor protein MotA [K02556]
* motB (K751_04765): flagellar motor protein MotB [K02557]
* K751_02750: amino acid ABC transporter substrate-binding protein [K02424]
* K751_09105: RNA polymerase sigma factor RpoD [K03086]
* K751_08735: RNA polymerase sigma54 factor [K03092]
* K751_05385: RNA polymerase sigma 70 [K02405]

Name of this pathway: Flagellar assembly - Helicobacter pylori UM066
KEGG pathway hpyu02040
Class: Cellular Processes > Cell motility
